Transport, Inner Membrane in Xylella fastidiosa
Subsystem of KBase model GCF_001456315.1, a genome-scale metabolic model of Xylella fastidiosa. It holds 16 reactions and 6 genes.
The model file names no subsystems; reactions are grouped by the subsystem or pathway that their identifiers have in BiGG, VMH, KEGG or MetaCyc, so a group may be only a fragment of its pathway.

reaction | equation | compartment | EC | gene rule | PMID
rxn05569_c0: D-glucosamine transport via PEP:Pyr PTS | Phosphoenolpyruvate [cytosol] + GLUM [extracellular space] <=> Pyruvate [cytosol] + D-Glucosamine phosphate [cytosol] | several | - | XFHB_RS04170 | -
rxn05560_c0: D-fructose transport via PEP:Pyr PTS | Phosphoenolpyruvate [cytosol] + D-Fructose [extracellular space] <=> Pyruvate [cytosol] + D-fructose-1-phosphate [cytosol] | several | - | XFHB_RS04170 | -
rxn05617_c0: mannitol transport via PEP:Pyr PTS | Phosphoenolpyruvate [cytosol] + D-Mannitol [extracellular space] <=> Pyruvate [cytosol] + D-mannitol-1-phosphate [cytosol] | several | - | XFHB_RS04170 | -
rxn05607_c0: maltose transport via PEP:Pyr PTS | Phosphoenolpyruvate [cytosol] + Maltose [extracellular space] <=> Pyruvate [cytosol] + maltose-6-phosphate [cytosol] | several | - | XFHB_RS04170 | -
rxn05655_c0: sucrose transport via PEP:Pyr PTS | Phosphoenolpyruvate [cytosol] + Sucrose [extracellular space] <=> Pyruvate [cytosol] + 6-Phosphosucrose [cytosol] | several | - | XFHB_RS04170 | -
rxn05567_c0: Galactitol transport via PEP:Pyr PTS | Phosphoenolpyruvate [cytosol] + Dulcose [extracellular space] <=> Pyruvate [cytosol] + Galactitol 1-phosphate [cytosol] | several | - | XFHB_RS04170 | -
rxn05485_c0: N-Acetyl-D-glucosamine transport via PEP:Pyr PTS | Phosphoenolpyruvate [cytosol] + N-Acetyl-D-glucosamine [extracellular space] <=> Pyruvate [cytosol] + N-Acetyl-D-glucosamine 6-phosphate [cytosol] | several | - | XFHB_RS04170 | -
rxn05501_c0: arbutin transport via PEP:Pyr PTS | Phosphoenolpyruvate [cytosol] + Ursin [extracellular space] <=> Pyruvate [cytosol] + Arbutin-6P [cytosol] | several | - | XFHB_RS04170 | -
rxn10184_c0: D-sorbitol transport via PEP:Pyr PTS | Phosphoenolpyruvate [cytosol] + Sorbitol [extracellular space] <=> Pyruvate [cytosol] + Sorbitol 6-phosphate [cytosol] | several | - | XFHB_RS04170 | -
rxn05610_c0: D-mannose transport via PEP:Pyr PTS | Phosphoenolpyruvate [cytosol] + D-Mannose [extracellular space] <=> Pyruvate [cytosol] + D-mannose-6-phosphate [cytosol] | several | - | XFHB_RS04170 | -
rxn05226_c0: D-glucose transport via PEP:Pyr PTS | D-Glucose [extracellular space] + Phosphoenolpyruvate [cytosol] <=> Pyruvate [cytosol] + D-glucose-6-phosphate [cytosol] | several | - | XFHB_RS04170 | -
rxn02005_c0: trehalose transport via PEP:Pyr PTS | Phosphoenolpyruvate [cytosol] + TRHL [extracellular space] <=> Pyruvate [cytosol] + Trehalose 6-phosphate [cytosol] | several | - | XFHB_RS04170 | -
rxn05298_c0: Na+/glutamate symport | L-Glutamate [extracellular space] + Na+ [extracellular space] <=> L-Glutamate [cytosol] + Na+ [cytosol] | several | - | XFHB_RS02865 and XFHB_RS06020 | -
rxn05219_c0: nonpolar-amino-acid-transporting ATPase | H2O [cytosol] + ATP [cytosol] + L-Methionine [extracellular space] => ADP [cytosol] + Phosphate [cytosol] + L-Methionine [cytosol] + H+ [cytosol] | several | 3.6.3.22 | XFHB_RS11680 and XFHB_RS11675 | -
rxn05183_c0: D-methionine transport via ABC system | H2O [cytosol] + ATP [cytosol] + D-Methionine [extracellular space] => ADP [cytosol] + Phosphate [cytosol] + H+ [cytosol] + D-Methionine [cytosol] | several | 7.4.2.j | XFHB_RS11680 and XFHB_RS11675 | -
rxn05618_c0: manganese transport in via proton symport | Mn2+ [extracellular space] + H+ [extracellular space] => Mn2+ [cytosol] + H+ [cytosol] | several | 2.A.55.-.- | XFHB_RS11035 | -

Genes: XFHB_RS04170, XFHB_RS02865, XFHB_RS06020, XFHB_RS11680, XFHB_RS11675, XFHB_RS11035